One subsystem of Clostridium ljungdahlii DSM 13528 (matthiaskoenig/cy3sbml), a genome-scale metabolic model of Clostridium ljungdahlii DSM 13528: 7 reactions and 7 genes.

1. Precorrin-6Y C5,15-methyltransferase (decarboxylating), EC 2.1.1.132
   2 S-Adenosyl-L-methionine + Cobalt-dihydro-precorrin 6 => 2 S-Adenosyl-L-homocysteine + CO2 + Cobalt-precorrin 8 + H+  (cytosol)
   Genes: CLJU_RS15725 and CLJU_RS15720

2. Oxygen Independent coproporphyrinogen-III oxidase
   2 S-Adenosyl-L-methionine + Coproporphyrinogen III + 2 Ferredoxin (oxidized form 4:2) + 2 NADPH => 2 CO2 + 2 5'-Deoxyadenosine + 2 Ferredoxin (reduced form 4:2) + 2 H+ + 2 L-Methionine + 2 NADP+ + Protoporphyrinogen IX  (cytosol)
   Genes: CLJU_RS03910

3. Precorrin-3B C17-methyltransferase, EC 2.1.1.131
   S-Adenosyl-L-methionine + Precorrin 3B => S-Adenosyl-L-homocysteine + 3 H+ + Precorrin 4  (cytosol)
   Genes: CLJU_RS15700

4. Precorrin-4 C11-methyltransferase, EC 2.1.1.133
   S-Adenosyl-L-methionine + Precorrin 4 => S-Adenosyl-L-homocysteine + H+ + Precorrin 5  (cytosol)
   Genes: cbiF

5. Precorrin-2 C20-methyltransferase, EC 2.1.1.130
   S-Adenosyl-L-methionine + Dihydrosirohydrochlorin => S-Adenosyl-L-homocysteine + H+ + Precorrin 3 A  (cytosol)
   Genes: CLJU_RS15715

6. Precorrin-6A reductase, EC 1.3.1.54
   H+ + NADPH + Precorrin 6A => NADP+ + Precorrin 6B  (cytosol)
   Genes: CLJU_RS15690

7. Precorrin-6Y C5,15-methyltransferase (decarboxylating), EC 2.1.1.132
   2 S-Adenosyl-L-methionine + Precorrin 6B => 2 S-Adenosyl-L-homocysteine + CO2 + 2 H+ + Precorrin 8  (cytosol)
   Genes: CLJU_RS15725 and CLJU_RS15720

Genes: CLJU_RS15725, CLJU_RS15720, CLJU_RS03910, cbiF, CLJU_RS15700, CLJU_RS15715, CLJU_RS15690

Subsystem: Porphyrin and chlorophyll metabolism